# Metabolic pathways - Moraxella nonliquefaciens (part 1 of 5)
KEGG pathway mnn01100
Organism: Moraxella nonliquefaciens (Prokaryotes > Bacteria > other Gammaproteobacteria > Moraxella)
Genes are placed on KEGG's reference pathway by orthology. The organism may not use every step.
Only part of this genome's gene assignments is listed here.
Class: Pathway map

## Fatty acid biosynthesis, elongation (module M00083, complete in this genome)
(1) Acetyl-[acyl-carrier protein] + Malonyl-[acyl-carrier protein] <=> Acetoacetyl-[acp]. Acetyl-[acyl-carrier protein] + Malonyl-[acyl-carrier protein] <=> Acetoacetyl-[acp] + CO2 + Acyl-carrier protein (R04355, EC 2.3.1.179, 2.3.1.41). Catalysed by 3-oxoacyl-[acyl-carrier-protein] synthase I: I6G26_02580; 3-oxoacyl-[acyl-carrier-protein] synthase II: fabF (I6G26_01060).
(2) Acetoacetyl-[acp] <=> (3R)-3-Hydroxybutanoyl-[acyl-carrier protein]. (3R)-3-Hydroxybutanoyl-[acyl-carrier protein] + NADP+ <=> Acetoacetyl-[acp] + NADPH + H+ (R04533, EC 1.1.1.100). Catalysed by 3-oxoacyl-[acyl-carrier protein] reductase: I6G26_06955, fabG (I6G26_10475).
(3) (3R)-3-Hydroxybutanoyl-[acyl-carrier protein] <=> But-2-enoyl-[acyl-carrier protein]. (3R)-3-Hydroxybutanoyl-[acyl-carrier protein] <=> But-2-enoyl-[acyl-carrier protein] + H2O (R04428, EC 4.2.1.59). Catalysed by 3-hydroxyacyl-[acyl-carrier-protein] dehydratase: fabZ (I6G26_03925).
(4) But-2-enoyl-[acyl-carrier protein] <=> Butyryl-[acp]. Butyryl-[acp] + NAD+ <=> But-2-enoyl-[acyl-carrier protein] + NADH + H+ (R04429, EC 1.3.1.9). Catalysed by enoyl-[acyl-carrier protein] reductase I: I6G26_08975. Alternatively: Butyryl-[acp] + NADP+ <=> But-2-enoyl-[acyl-carrier protein] + NADPH + H+ (R04430, EC 1.3.1.10). Catalysed by enoyl-[acyl-carrier protein] reductase I: I6G26_08975.
(5) Butyryl-[acp] + Malonyl-[acyl-carrier protein] <=> 3-Oxohexanoyl-[acp]. Butyryl-[acp] + Malonyl-[acyl-carrier protein] <=> 3-Oxohexanoyl-[acp] + CO2 + Acyl-carrier protein (R04952, EC 2.3.1.179, 2.3.1.41). Catalysed by 3-oxoacyl-[acyl-carrier-protein] synthase I: I6G26_02580; 3-oxoacyl-[acyl-carrier-protein] synthase II: fabF.
(6) 3-Oxohexanoyl-[acp] <=> (3R)-3-Hydroxyhexanoyl-[acyl-carrier protein]. (3R)-3-Hydroxyhexanoyl-[acyl-carrier protein] + NADP+ <=> 3-Oxohexanoyl-[acp] + NADPH + H+ (R04953, EC 1.1.1.100). Catalysed by 3-oxoacyl-[acyl-carrier protein] reductase: I6G26_06955, fabG.
(7) (3R)-3-Hydroxyhexanoyl-[acyl-carrier protein] <=> trans-Hex-2-enoyl-[acp]. (3R)-3-Hydroxyhexanoyl-[acyl-carrier protein] <=> trans-Hex-2-enoyl-[acp] + H2O (R04954, EC 4.2.1.59). Catalysed by 3-hydroxyacyl-[acyl-carrier-protein] dehydratase: fabZ.
(8) trans-Hex-2-enoyl-[acp] <=> Hexanoyl-[acp]. Hexanoyl-[acp] + NAD+ <=> trans-Hex-2-enoyl-[acp] + NADH + H+ (R04955, EC 1.3.1.9). Catalysed by enoyl-[acyl-carrier protein] reductase I: I6G26_08975. Alternatively: Hexanoyl-[acp] + NADP+ <=> trans-Hex-2-enoyl-[acp] + NADPH + H+ (R04956, EC 1.3.1.10). Catalysed by enoyl-[acyl-carrier protein] reductase I: I6G26_08975.
(9) Hexanoyl-[acp] + Malonyl-[acyl-carrier protein] <=> 3-Oxooctanoyl-[acp]. Hexanoyl-[acp] + Malonyl-[acyl-carrier protein] <=> 3-Oxooctanoyl-[acp] + CO2 + Acyl-carrier protein (R04957, EC 2.3.1.179, 2.3.1.41). Catalysed by 3-oxoacyl-[acyl-carrier-protein] synthase I: I6G26_02580; 3-oxoacyl-[acyl-carrier-protein] synthase II: fabF.
(10) 3-Oxooctanoyl-[acp] <=> (3R)-3-Hydroxyoctanoyl-[acyl-carrier protein]. (3R)-3-Hydroxyoctanoyl-[acyl-carrier protein] + NADP+ <=> 3-Oxooctanoyl-[acp] + NADPH + H+ (R04536, EC 1.1.1.100). Catalysed by 3-oxoacyl-[acyl-carrier protein] reductase: I6G26_06955, fabG.
(11) (3R)-3-Hydroxyoctanoyl-[acyl-carrier protein] <=> trans-Oct-2-enoyl-[acp]. (3R)-3-Hydroxyoctanoyl-[acyl-carrier protein] <=> trans-Oct-2-enoyl-[acp] + H2O (R04537, EC 4.2.1.59). Catalysed by 3-hydroxyacyl-[acyl-carrier-protein] dehydratase: fabZ.
(12) trans-Oct-2-enoyl-[acp] <=> Octanoyl-[acp]. Octanoyl-[acp] + NAD+ <=> trans-Oct-2-enoyl-[acp] + NADH + H+ (R04958, EC 1.3.1.9). Catalysed by enoyl-[acyl-carrier protein] reductase I: I6G26_08975. Alternatively: Octanoyl-[acp] + NADP+ <=> trans-Oct-2-enoyl-[acp] + NADPH + H+ (R04959, EC 1.3.1.10). Catalysed by enoyl-[acyl-carrier protein] reductase I: I6G26_08975.
(13) Octanoyl-[acp] + Malonyl-[acyl-carrier protein] <=> 3-Oxodecanoyl-[acp]. Octanoyl-[acp] + Malonyl-[acyl-carrier protein] <=> 3-Oxodecanoyl-[acp] + CO2 + Acyl-carrier protein (R04960, EC 2.3.1.179, 2.3.1.41). Catalysed by 3-oxoacyl-[acyl-carrier-protein] synthase I: I6G26_02580; 3-oxoacyl-[acyl-carrier-protein] synthase II: fabF.
(14) 3-Oxodecanoyl-[acp] <=> (3R)-3-Hydroxydecanoyl-[acyl-carrier protein]. (3R)-3-Hydroxydecanoyl-[acyl-carrier protein] + NADP+ <=> 3-Oxodecanoyl-[acp] + NADPH (R04534, EC 1.1.1.100). Catalysed by 3-oxoacyl-[acyl-carrier protein] reductase: I6G26_06955, fabG.
(15) (3R)-3-Hydroxydecanoyl-[acyl-carrier protein] <=> trans-Dec-2-enoyl-[acp]. (3R)-3-Hydroxydecanoyl-[acyl-carrier protein] <=> trans-Dec-2-enoyl-[acp] + H2O (R04535, EC 4.2.1.59). Catalysed by 3-hydroxyacyl-[acyl-carrier-protein] dehydratase: fabZ.
(16) trans-Dec-2-enoyl-[acp] <=> Decanoyl-[acp]. Decanoyl-[acp] + NAD+ <=> trans-Dec-2-enoyl-[acp] + NADH + H+ (R04961, EC 1.3.1.9). Catalysed by enoyl-[acyl-carrier protein] reductase I: I6G26_08975. Alternatively: Decanoyl-[acp] + NADP+ <=> trans-Dec-2-enoyl-[acp] + NADPH + H+ (R04962, EC 1.3.1.10). Catalysed by enoyl-[acyl-carrier protein] reductase I: I6G26_08975.
(17) Decanoyl-[acp] + Malonyl-[acyl-carrier protein] <=> 3-Oxododecanoyl-[acp]. Decanoyl-[acp] + Malonyl-[acyl-carrier protein] <=> 3-Oxododecanoyl-[acp] + CO2 + Acyl-carrier protein (R04963, EC 2.3.1.179, 2.3.1.41). Catalysed by 3-oxoacyl-[acyl-carrier-protein] synthase I: I6G26_02580; 3-oxoacyl-[acyl-carrier-protein] synthase II: fabF.
(18) 3-Oxododecanoyl-[acp] <=> (3R)-3-Hydroxydodecanoyl-[acyl-carrier protein]. (3R)-3-Hydroxydodecanoyl-[acyl-carrier protein] + NADP+ <=> 3-Oxododecanoyl-[acp] + NADPH + H+ (R04964, EC 1.1.1.100). Catalysed by 3-oxoacyl-[acyl-carrier protein] reductase: I6G26_06955, fabG.
(19) (3R)-3-Hydroxydodecanoyl-[acyl-carrier protein] <=> trans-Dodec-2-enoyl-[acp]. (3R)-3-Hydroxydodecanoyl-[acyl-carrier protein] <=> trans-Dodec-2-enoyl-[acp] + H2O (R04965, EC 4.2.1.59). Catalysed by 3-hydroxyacyl-[acyl-carrier-protein] dehydratase: fabZ.
(20) trans-Dodec-2-enoyl-[acp] <=> Dodecanoyl-[acyl-carrier protein]. Dodecanoyl-[acyl-carrier protein] + NAD+ <=> trans-Dodec-2-enoyl-[acp] + NADH + H+ (R04724, EC 1.3.1.9). Catalysed by enoyl-[acyl-carrier protein] reductase I: I6G26_08975. Alternatively: Dodecanoyl-[acyl-carrier protein] + NADP+ <=> trans-Dodec-2-enoyl-[acp] + NADPH + H+ (R04725, EC 1.3.1.10). Catalysed by enoyl-[acyl-carrier protein] reductase I: I6G26_08975.
(21) Dodecanoyl-[acyl-carrier protein] + Malonyl-[acyl-carrier protein] <=> 3-Oxotetradecanoyl-[acp]. Dodecanoyl-[acyl-carrier protein] + Malonyl-[acyl-carrier protein] <=> 3-Oxotetradecanoyl-[acp] + CO2 + Acyl-carrier protein (R04726, EC 2.3.1.179, 2.3.1.41). Catalysed by 3-oxoacyl-[acyl-carrier-protein] synthase I: I6G26_02580; 3-oxoacyl-[acyl-carrier-protein] synthase II: fabF.
(22) 3-Oxotetradecanoyl-[acp] <=> (3R)-3-Hydroxytetradecanoyl-[acyl-carrier protein]. (3R)-3-Hydroxytetradecanoyl-[acyl-carrier protein] + NADP+ <=> 3-Oxotetradecanoyl-[acp] + NADPH + H+ (R04566, EC 1.1.1.100). Catalysed by 3-oxoacyl-[acyl-carrier protein] reductase: I6G26_06955, fabG.
(23) (3R)-3-Hydroxytetradecanoyl-[acyl-carrier protein] <=> trans-Tetradec-2-enoyl-[acp]. (3R)-3-Hydroxytetradecanoyl-[acyl-carrier protein] <=> trans-Tetradec-2-enoyl-[acp] + H2O (R04568, EC 4.2.1.59). Catalysed by 3-hydroxyacyl-[acyl-carrier-protein] dehydratase: fabZ.
(24) trans-Tetradec-2-enoyl-[acp] <=> Tetradecanoyl-[acp]. Tetradecanoyl-[acp] + NAD+ <=> trans-Tetradec-2-enoyl-[acp] + NADH + H+ (R04966, EC 1.3.1.9). Catalysed by enoyl-[acyl-carrier protein] reductase I: I6G26_08975. Alternatively: Tetradecanoyl-[acp] + NADP+ <=> trans-Tetradec-2-enoyl-[acp] + NADPH + H+ (R04967, EC 1.3.1.10). Catalysed by enoyl-[acyl-carrier protein] reductase I: I6G26_08975.
(25) Tetradecanoyl-[acp] + Malonyl-[acyl-carrier protein] <=> 3-Oxohexadecanoyl-[acp]. Tetradecanoyl-[acp] + Malonyl-[acyl-carrier protein] <=> 3-Oxohexadecanoyl-[acp] + CO2 + Acyl-carrier protein (R04968, EC 2.3.1.179, 2.3.1.41). Catalysed by 3-oxoacyl-[acyl-carrier-protein] synthase I: I6G26_02580; 3-oxoacyl-[acyl-carrier-protein] synthase II: fabF.
(26) 3-Oxohexadecanoyl-[acp] <=> (3R)-3-Hydroxypalmitoyl-[acyl-carrier protein]. (3R)-3-Hydroxypalmitoyl-[acyl-carrier protein] + NADP+ <=> 3-Oxohexadecanoyl-[acp] + NADPH + H+ (R04543, EC 1.1.1.100). Catalysed by 3-oxoacyl-[acyl-carrier protein] reductase: I6G26_06955, fabG.
(27) (3R)-3-Hydroxypalmitoyl-[acyl-carrier protein] <=> trans-Hexadec-2-enoyl-[acp]. (3R)-3-Hydroxypalmitoyl-[acyl-carrier protein] <=> trans-Hexadec-2-enoyl-[acp] + H2O (R04544, EC 4.2.1.59). Catalysed by 3-hydroxyacyl-[acyl-carrier-protein] dehydratase: fabZ.
(28) trans-Hexadec-2-enoyl-[acp] <=> Hexadecanoyl-[acp]. Hexadecanoyl-[acp] + NAD+ <=> trans-Hexadec-2-enoyl-[acp] + NADH + H+ (R04969, EC 1.3.1.9). Catalysed by enoyl-[acyl-carrier protein] reductase I: I6G26_08975. Alternatively: Hexadecanoyl-[acp] + NADP+ <=> trans-Hexadec-2-enoyl-[acp] + NADPH + H+ (R04970, EC 1.3.1.10). Catalysed by enoyl-[acyl-carrier protein] reductase I: I6G26_08975.

## Citrate cycle (TCA cycle, Krebs cycle) (module M00009, complete in this genome)
(1) Acetyl-CoA + Oxaloacetate <=> Citrate. Citrate + CoA <=> Acetyl-CoA + H2O + Oxaloacetate (R00351, EC 2.3.3.1). Catalysed by citrate synthase: gltA (I6G26_01015).
(2) Citrate <=> Isocitrate. Citrate <=> cis-Aconitate + H2O (R01325, EC 4.2.1.3). Catalysed by aconitate hydratase 2 / 2-methylisocitrate dehydratase: acnB (I6G26_04110). Then: Isocitrate <=> cis-Aconitate + H2O (R01900, EC 4.2.1.3). Catalysed by aconitate hydratase 2 / 2-methylisocitrate dehydratase: acnB. Alternatively: Citrate <=> Isocitrate (R01324, EC 4.2.1.3). Catalysed by aconitate hydratase 2 / 2-methylisocitrate dehydratase: acnB.
(3) Isocitrate <=> 2-Oxoglutarate. Isocitrate + NADP+ <=> Oxalosuccinate + NADPH + H+ (R01899, EC 1.1.1.42). Catalysed by isocitrate dehydrogenase: I6G26_04535. Then: Oxalosuccinate <=> 2-Oxoglutarate + CO2 (R00268, EC 1.1.1.42). Catalysed by isocitrate dehydrogenase: I6G26_04535. Alternatively: Isocitrate + NADP+ <=> 2-Oxoglutarate + CO2 + NADPH + H+ (R00267, EC 1.1.1.42). Catalysed by isocitrate dehydrogenase: I6G26_04535.
(4) 2-Oxoglutarate + Enzyme N6-(lipoyl)lysine => [Dihydrolipoyllysine-residue succinyltransferase] S-succinyldihydrolipoyllysine. 2-Oxoglutarate + Thiamin diphosphate <=> 3-Carboxy-1-hydroxypropyl-ThPP + CO2 (R00621, EC 1.2.4.2). Catalysed by 2-oxoglutarate dehydrogenase E1 component: I6G26_00915. Then: 3-Carboxy-1-hydroxypropyl-ThPP + Enzyme N6-(lipoyl)lysine <=> [Dihydrolipoyllysine-residue succinyltransferase] S-succinyldihydrolipoyllysine + Thiamin diphosphate (R03316, EC 1.2.4.2). Catalysed by 2-oxoglutarate dehydrogenase E1 component: I6G26_00915. Alternatively: 2-Oxoglutarate + Enzyme N6-(lipoyl)lysine <=> [Dihydrolipoyllysine-residue succinyltransferase] S-succinyldihydrolipoyllysine + CO2 (R01700, EC 1.2.4.2). Catalysed by 2-oxoglutarate dehydrogenase E1 component: I6G26_00915.
(5) [Dihydrolipoyllysine-residue succinyltransferase] S-succinyldihydrolipoyllysine => Succinyl-CoA + Enzyme N6-(dihydrolipoyl)lysine. Succinyl-CoA + Enzyme N6-(dihydrolipoyl)lysine <=> CoA + [Dihydrolipoyllysine-residue succinyltransferase] S-succinyldihydrolipoyllysine (R02570, EC 2.3.1.61). Catalysed by 2-oxoglutarate dehydrogenase E2 component (dihydrolipoamide succinyltransferase): odhB (I6G26_00910).
(6) Enzyme N6-(dihydrolipoyl)lysine <=> Enzyme N6-(lipoyl)lysine. Enzyme N6-(dihydrolipoyl)lysine + NAD+ <=> Enzyme N6-(lipoyl)lysine + NADH + H+ (R07618, EC 1.8.1.4). Catalysed by dihydrolipoyl dehydrogenase: lpdA (I6G26_00905).
(7) Succinyl-CoA <=> Succinate. Succinyl-CoA + Acetate <=> Acetyl-CoA + Succinate (R10343, EC 2.8.3.18). Catalysed by succinyl-CoA:acetate CoA-transferase: I6G26_05315.
(8) Succinate <=> Fumarate. Quinone + Succinate <=> Hydroquinone + Fumarate (R02164, EC 1.3.5.1). Catalysed by succinate dehydrogenase flavoprotein subunit: I6G26_00995; succinate dehydrogenase iron-sulfur subunit: I6G26_00990; succinate dehydrogenase cytochrome b subunit: sdhC (I6G26_01005); succinate dehydrogenase membrane anchor subunit: sdhD (I6G26_01000).
(9) Fumarate <=> (S)-Malate. (S)-Malate <=> Fumarate + H2O (R01082, EC 4.2.1.2). Catalysed by fumarate hydratase, class II: fumC (I6G26_08725).
(10) (S)-Malate <=> Oxaloacetate. (S)-Malate + NAD+ <=> Oxaloacetate + NADH + H+ (R00342, EC 1.1.1.37). Catalysed by malate dehydrogenase: I6G26_09930.

## Valine/isoleucine biosynthesis, pyruvate => valine / 2-oxobutanoate => isoleucine (module M00019, complete in this genome)
(1) Pyruvate <=> (S)-2-Acetolactate. (S)-2-Acetolactate + CO2 <=> 2 Pyruvate (R00226, EC 2.2.1.6). Catalysed by acetolactate synthase I/II/III large subunit: I6G26_08445; acetolactate synthase I/III small subunit: ilvN (I6G26_08440).
(2) (S)-2-Acetolactate <=> 3-Hydroxy-3-methyl-2-oxobutanoic acid (R05071, EC 1.1.1.86). Catalysed by ketol-acid reductoisomerase: ilvC (I6G26_08420).
(3) 3-Hydroxy-3-methyl-2-oxobutanoic acid => (R)-2,3-Dihydroxy-3-methylbutanoate. (R)-2,3-Dihydroxy-3-methylbutanoate + NADP+ <=> 3-Hydroxy-3-methyl-2-oxobutanoic acid + NADPH + H+ (R04440, EC 1.1.1.86). Catalysed by ketol-acid reductoisomerase: ilvC.
* Alternative to steps 2-3: (S)-2-Acetolactate => (R)-2,3-Dihydroxy-3-methylbutanoate. (R)-2,3-Dihydroxy-3-methylbutanoate + NADP+ <=> (S)-2-Acetolactate + NADPH + H+ (R04439, EC 1.1.1.86). Catalysed by ketol-acid reductoisomerase: ilvC.
(4) (R)-2,3-Dihydroxy-3-methylbutanoate <=> 3-Methyl-2-oxobutanoic acid. (R)-2,3-Dihydroxy-3-methylbutanoate <=> 3-Methyl-2-oxobutanoic acid + H2O (R04441, EC 4.2.1.9). Catalysed by dihydroxy-acid dehydratase: ilvD (I6G26_07540).
(5) 3-Methyl-2-oxobutanoic acid <=> L-Valine. L-Valine + 2-Oxoglutarate <=> 3-Methyl-2-oxobutanoic acid + L-Glutamate (R01214, EC 2.6.1.42). Catalysed by branched-chain amino acid aminotransferase: I6G26_06970.
(6) New starting compound: 2-Oxobutanoate <=> (S)-2-Aceto-2-hydroxybutanoate. Pyruvate + 2-Oxobutanoate <=> (S)-2-Aceto-2-hydroxybutanoate + CO2 (R08648, EC 2.2.1.6). Catalysed by acetolactate synthase I/II/III large subunit: I6G26_08445; acetolactate synthase I/III small subunit: ilvN.
(7) (S)-2-Aceto-2-hydroxybutanoate <=> (R)-3-Hydroxy-3-methyl-2-oxopentanoate (R05069, EC 1.1.1.86). Catalysed by ketol-acid reductoisomerase: ilvC.
(8) (R)-3-Hydroxy-3-methyl-2-oxopentanoate => (R)-2,3-Dihydroxy-3-methylpentanoate. (R)-2,3-Dihydroxy-3-methylpentanoate + NADP+ <=> (R)-3-Hydroxy-3-methyl-2-oxopentanoate + NADPH + H+ (R05068, EC 1.1.1.86). Catalysed by ketol-acid reductoisomerase: ilvC.
(9) (R)-2,3-Dihydroxy-3-methylpentanoate <=> (S)-3-Methyl-2-oxopentanoic acid. (R)-2,3-Dihydroxy-3-methylpentanoate <=> (S)-3-Methyl-2-oxopentanoic acid + H2O (R05070, EC 4.2.1.9). Catalysed by dihydroxy-acid dehydratase: ilvD.
(10) (S)-3-Methyl-2-oxopentanoic acid <=> L-Isoleucine. L-Isoleucine + 2-Oxoglutarate <=> (S)-3-Methyl-2-oxopentanoic acid + L-Glutamate (R02199, EC 2.6.1.42). Catalysed by branched-chain amino acid aminotransferase: I6G26_06970.

## De novo purine biosynthesis, PRPP + glutamine => IMP (module M00048, complete in this genome)
(1) 5-Phospho-alpha-D-ribose 1-diphosphate + L-Glutamine <=> 5-Phosphoribosylamine. 5-Phosphoribosylamine + Diphosphate + L-Glutamate <=> L-Glutamine + 5-Phospho-alpha-D-ribose 1-diphosphate + H2O (R01072, EC 2.4.2.14). Catalysed by amidophosphoribosyltransferase: purF (I6G26_07080).
(2) 5-Phosphoribosylamine <=> 5'-Phosphoribosylglycinamide. ATP + 5-Phosphoribosylamine + Glycine <=> ADP + Orthophosphate + 5'-Phosphoribosylglycinamide (R04144, EC 6.3.4.13). Catalysed by phosphoribosylamine---glycine ligase: purD (I6G26_07905).
(3) 5'-Phosphoribosylglycinamide <=> 5'-Phosphoribosyl-N-formylglycinamide. 10-Formyltetrahydrofolate + 5'-Phosphoribosylglycinamide <=> Tetrahydrofolate + 5'-Phosphoribosyl-N-formylglycinamide (R04325, EC 2.1.2.2). Catalysed by phosphoribosylglycinamide formyltransferase 1: purN (I6G26_06130).
(4) 5'-Phosphoribosyl-N-formylglycinamide <=> 2-(Formamido)-N1-(5'-phosphoribosyl)acetamidine. ATP + 5'-Phosphoribosyl-N-formylglycinamide + L-Glutamine + H2O <=> ADP + Orthophosphate + 2-(Formamido)-N1-(5'-phosphoribosyl)acetamidine + L-Glutamate (R04463, EC 6.3.5.3). Catalysed by phosphoribosylformylglycinamidine synthase: purL (I6G26_05070).
(5) 2-(Formamido)-N1-(5'-phosphoribosyl)acetamidine <=> Aminoimidazole ribotide. ATP + 2-(Formamido)-N1-(5'-phosphoribosyl)acetamidine <=> ADP + Orthophosphate + Aminoimidazole ribotide (R04208, EC 6.3.3.1). Catalysed by phosphoribosylformylglycinamidine cyclo-ligase: purM (I6G26_06115).
(6) Aminoimidazole ribotide <=> 5-Carboxyamino-1-(5-phospho-D-ribosyl)imidazole. ATP + Aminoimidazole ribotide + HCO3- <=> ADP + Orthophosphate + 5-Carboxyamino-1-(5-phospho-D-ribosyl)imidazole (R07404, EC 6.3.4.18). Catalysed by 5-(carboxyamino)imidazole ribonucleotide synthase: I6G26_10230.
(7) 5-Carboxyamino-1-(5-phospho-D-ribosyl)imidazole <=> 1-(5-Phospho-D-ribosyl)-5-amino-4-imidazolecarboxylate (R07405, EC 5.4.99.18). Catalysed by 5-(carboxyamino)imidazole ribonucleotide mutase: purE (I6G26_10220).
(8) 1-(5-Phospho-D-ribosyl)-5-amino-4-imidazolecarboxylate <=> 1-(5'-Phosphoribosyl)-5-amino-4-(N-succinocarboxamide)-imidazole. ATP + 1-(5-Phospho-D-ribosyl)-5-amino-4-imidazolecarboxylate + L-Aspartate <=> ADP + Orthophosphate + 1-(5'-Phosphoribosyl)-5-amino-4-(N-succinocarboxamide)-imidazole (R04591, EC 6.3.2.6). Catalysed by phosphoribosylaminoimidazole-succinocarboxamide synthase: purC (I6G26_01660).
(9) 1-(5'-Phosphoribosyl)-5-amino-4-(N-succinocarboxamide)-imidazole <=> 1-(5'-Phosphoribosyl)-5-amino-4-imidazolecarboxamide. 1-(5'-Phosphoribosyl)-5-amino-4-(N-succinocarboxamide)-imidazole <=> Fumarate + 1-(5'-Phosphoribosyl)-5-amino-4-imidazolecarboxamide (R04559, EC 4.3.2.2). Catalysed by adenylosuccinate lyase: purB (I6G26_06135).
(10) 1-(5'-Phosphoribosyl)-5-amino-4-imidazolecarboxamide <=> 1-(5'-Phosphoribosyl)-5-formamido-4-imidazolecarboxamide. 10-Formyltetrahydrofolate + 1-(5'-Phosphoribosyl)-5-amino-4-imidazolecarboxamide <=> Tetrahydrofolate + 1-(5'-Phosphoribosyl)-5-formamido-4-imidazolecarboxamide (R04560, EC 2.1.2.3). Catalysed by phosphoribosylaminoimidazolecarboxamide formyltransferase / IMP cyclohydrolase: purH (I6G26_06775).
(11) 1-(5'-Phosphoribosyl)-5-formamido-4-imidazolecarboxamide <=> IMP. IMP + H2O <=> 1-(5'-Phosphoribosyl)-5-formamido-4-imidazolecarboxamide (R01127, EC 3.5.4.10). Catalysed by phosphoribosylaminoimidazolecarboxamide formyltransferase / IMP cyclohydrolase: purH.

## Heme biosynthesis, plants and bacteria, glutamate => heme (module M00121, complete in this genome)
(1) L-Glutamate <=> L-Glutamyl-tRNA(Glu). tRNA(Glu) + L-Glutamate + ATP <=> L-Glutamyl-tRNA(Glu) + Diphosphate + AMP (R05578, EC 6.1.1.17). Catalysed by glutamyl-tRNA synthetase: I6G26_03300.
(2) L-Glutamyl-tRNA(Glu) <=> (S)-4-Amino-5-oxopentanoate. L-Glutamyl-tRNA(Glu) + NADPH + H+ <=> (S)-4-Amino-5-oxopentanoate + tRNA(Glu) + NADP+ (R04109, EC 1.2.1.70). Catalysed by glutamyl-tRNA reductase: I6G26_03520.
(3) (S)-4-Amino-5-oxopentanoate <=> 5-Aminolevulinate. 5-Aminolevulinate <=> (S)-4-Amino-5-oxopentanoate (R02272, EC 5.4.3.8). Catalysed by glutamate-1-semialdehyde 2,1-aminomutase: hemL (I6G26_01405).
(4) 5-Aminolevulinate <=> Porphobilinogen. 2 5-Aminolevulinate <=> Porphobilinogen + 2 H2O (R00036, EC 4.2.1.24). Catalysed by porphobilinogen synthase: hemB (I6G26_09370).
(5) Porphobilinogen <=> Hydroxymethylbilane. 4 Porphobilinogen + H2O <=> Hydroxymethylbilane + 4 Ammonia (R00084, EC 2.5.1.61). Catalysed by hydroxymethylbilane synthase: hemC (I6G26_10145).
(6) Hydroxymethylbilane <=> Uroporphyrinogen III. Hydroxymethylbilane <=> Uroporphyrinogen III + H2O (R03165, EC 4.2.1.75). Catalysed by uroporphyrinogen-III synthase: I6G26_10150.
(7) Uroporphyrinogen III <=> Coproporphyrinogen III. Uroporphyrinogen III <=> Coproporphyrinogen III + 4 CO2 (R03197, EC 4.1.1.37). Catalysed by uroporphyrinogen decarboxylase: I6G26_06540.
(8) Coproporphyrinogen III <=> Protoporphyrinogen IX. Coproporphyrinogen III + Oxygen <=> Protoporphyrinogen IX + 2 CO2 + 2 H2O (R03220, EC 1.3.3.3). Catalysed by coproporphyrinogen III oxidase: hemF (I6G26_07710). Alternatively: Coproporphyrinogen III + 2 S-Adenosyl-L-methionine <=> Protoporphyrinogen IX + 2 CO2 + 2 L-Methionine + 2 5'-Deoxyadenosine (R06895, EC 1.3.98.3). Catalysed by oxygen-independent coproporphyrinogen III oxidase: hemN (I6G26_01780).
(9) Protoporphyrinogen IX <=> Protoporphyrin. Protoporphyrinogen IX + 3 Acceptor <=> Protoporphyrin + 3 Reduced acceptor (R12605, EC 1.3.99.-). Catalysed by protoporphyrinogen IX oxidase: hemJ (I6G26_02650).
(10) Protoporphyrin <=> Heme. Protoporphyrin + Fe2+ <=> Heme + 2 H+ (R00310, EC 4.98.1.1). Catalysed by protoporphyrin/coproporphyrin ferrochelatase: I6G26_09630.

## Histidine biosynthesis, PRPP => histidine (module M00026, complete in this genome)
(1) 5-Phospho-alpha-D-ribose 1-diphosphate <=> 1-(5-Phospho-D-ribosyl)-ATP. 1-(5-Phospho-D-ribosyl)-ATP + Diphosphate <=> ATP + 5-Phospho-alpha-D-ribose 1-diphosphate (R01071, EC 2.4.2.17). Catalysed by ATP phosphoribosyltransferase: hisG (I6G26_01025).
(2) 1-(5-Phospho-D-ribosyl)-ATP <=> Phosphoribosyl-AMP. 1-(5-Phospho-D-ribosyl)-ATP + H2O <=> Phosphoribosyl-AMP + Diphosphate (R04035, EC 3.6.1.31). Catalysed by phosphoribosyl-AMP cyclohydrolase / phosphoribosyl-ATP pyrophosphohydrolase: I6G26_01795.
(3) Phosphoribosyl-AMP <=> 5-(5-Phospho-D-ribosylaminoformimino)-1-(5-phosphoribosyl)-imidazole-4-carboxamide. Phosphoribosyl-AMP + H2O <=> 5-(5-Phospho-D-ribosylaminoformimino)-1-(5-phosphoribosyl)-imidazole-4-carboxamide (R04037, EC 3.5.4.19). Catalysed by phosphoribosyl-AMP cyclohydrolase / phosphoribosyl-ATP pyrophosphohydrolase: I6G26_01795.
(4) 5-(5-Phospho-D-ribosylaminoformimino)-1-(5-phosphoribosyl)-imidazole-4-carboxamide <=> N-(5'-Phospho-D-1'-ribulosylformimino)-5-amino-1-(5''-phospho-D-ribosyl)-4-imidazolecarboxamide (R04640, EC 5.3.1.16). Catalysed by phosphoribosylformimino-5-aminoimidazole carboxamide ribotide isomerase: hisA (I6G26_01050).
(5) N-(5'-Phospho-D-1'-ribulosylformimino)-5-amino-1-(5''-phospho-D-ribosyl)-4-imidazolecarboxamide <=> D-erythro-1-(Imidazol-4-yl)glycerol 3-phosphate. N-(5'-Phospho-D-1'-ribulosylformimino)-5-amino-1-(5''-phospho-D-ribosyl)-4-imidazolecarboxamide + L-Glutamine <=> D-erythro-1-(Imidazol-4-yl)glycerol 3-phosphate + 1-(5'-Phosphoribosyl)-5-amino-4-imidazolecarboxamide + L-Glutamate (R04558, EC 4.3.2.10). Catalysed by imidazole glycerol-phosphate synthase subunit HisF: hisF (I6G26_01055); imidazole glycerol-phosphate synthase subunit HisH: hisH (I6G26_01045).
(6) D-erythro-1-(Imidazol-4-yl)glycerol 3-phosphate <=> 3-(Imidazol-4-yl)-2-oxopropyl phosphate. D-erythro-1-(Imidazol-4-yl)glycerol 3-phosphate <=> 3-(Imidazol-4-yl)-2-oxopropyl phosphate + H2O (R03457, EC 4.2.1.19). Catalysed by imidazoleglycerol-phosphate dehydratase / histidinol-phosphatase: hisB (I6G26_01040).
(7) 3-(Imidazol-4-yl)-2-oxopropyl phosphate <=> L-Histidinol phosphate. L-Histidinol phosphate + 2-Oxoglutarate <=> 3-(Imidazol-4-yl)-2-oxopropyl phosphate + L-Glutamate (R03243, EC 2.6.1.9). Catalysed by histidinol-phosphate aminotransferase: hisC (I6G26_01035).
(8) L-Histidinol phosphate <=> L-Histidinol. L-Histidinol phosphate + H2O <=> L-Histidinol + Orthophosphate (R03013, EC 3.1.3.15). Catalysed by imidazoleglycerol-phosphate dehydratase / histidinol-phosphatase: hisB.
(9) L-Histidinol <=> L-Histidinal. L-Histidinol + NAD+ <=> L-Histidinal + NADH + H+ (R03012, EC 1.1.1.23). Catalysed by histidinol dehydrogenase: hisD (I6G26_01030).
(10) L-Histidinal <=> L-Histidine. L-Histidinal + H2O + NAD+ <=> L-Histidine + NADH + H+ (R01163, EC 1.1.1.23). Catalysed by histidinol dehydrogenase: hisD.

## Lysine biosynthesis, succinyl-DAP pathway, aspartate => lysine (module M00016, complete in this genome)
(1) L-Aspartate <=> 4-Phospho-L-aspartate. ATP + L-Aspartate <=> ADP + 4-Phospho-L-aspartate (R00480, EC 2.7.2.4). Catalysed by aspartate kinase: I6G26_08290.
(2) 4-Phospho-L-aspartate <=> L-Aspartate 4-semialdehyde. L-Aspartate 4-semialdehyde + Orthophosphate + NADP+ <=> 4-Phospho-L-aspartate + NADPH + H+ (R02291, EC 1.2.1.11). Catalysed by aspartate-semialdehyde dehydrogenase: asd (I6G26_06740).
(3) L-Aspartate 4-semialdehyde <=> (2S,4S)-4-Hydroxy-2,3,4,5-tetrahydrodipicolinate. L-Aspartate 4-semialdehyde + Pyruvate <=> (2S,4S)-4-Hydroxy-2,3,4,5-tetrahydrodipicolinate + H2O (R10147, EC 4.3.3.7). Catalysed by 4-hydroxy-tetrahydrodipicolinate synthase: I6G26_01650.
(4) (2S,4S)-4-Hydroxy-2,3,4,5-tetrahydrodipicolinate <=> 2,3,4,5-Tetrahydrodipicolinate. 2,3,4,5-Tetrahydrodipicolinate + NAD+ + H2O <=> (2S,4S)-4-Hydroxy-2,3,4,5-tetrahydrodipicolinate + NADH + H+ (R04198, EC 1.17.1.8). Catalysed by 4-hydroxy-tetrahydrodipicolinate reductase: I6G26_01370. Alternatively: 2,3,4,5-Tetrahydrodipicolinate + NADP+ + H2O <=> (2S,4S)-4-Hydroxy-2,3,4,5-tetrahydrodipicolinate + NADPH + H+ (R04199, EC 1.17.1.8). Catalysed by 4-hydroxy-tetrahydrodipicolinate reductase: I6G26_01370.
(5) 2,3,4,5-Tetrahydrodipicolinate <=> N-Succinyl-2-L-amino-6-oxoheptanedioate. Succinyl-CoA + 2,3,4,5-Tetrahydrodipicolinate + H2O <=> CoA + N-Succinyl-2-L-amino-6-oxoheptanedioate (R04365, EC 2.3.1.117). Catalysed by 2,3,4,5-tetrahydropyridine-2,6-dicarboxylate N-succinyltransferase: dapD (I6G26_04125).
(6) N-Succinyl-2-L-amino-6-oxoheptanedioate <=> N-Succinyl-LL-2,6-diaminoheptanedioate. N-Succinyl-LL-2,6-diaminoheptanedioate + 2-Oxoglutarate <=> N-Succinyl-2-L-amino-6-oxoheptanedioate + L-Glutamate (R04475, EC 2.6.1.17). Catalysed by acetylornithine/N-succinyldiaminopimelate aminotransferase: I6G26_07700.
(7) N-Succinyl-LL-2,6-diaminoheptanedioate <=> LL-2,6-Diaminoheptanedioate. N-Succinyl-LL-2,6-diaminoheptanedioate + H2O <=> Succinate + LL-2,6-Diaminoheptanedioate (R02734, EC 3.5.1.18). Catalysed by succinyl-diaminopimelate desuccinylase: dapE (I6G26_01675).
(8) LL-2,6-Diaminoheptanedioate <=> meso-2,6-Diaminoheptanedioate (R02735, EC 5.1.1.7). Catalysed by diaminopimelate epimerase: dapF (I6G26_07990).
(9) meso-2,6-Diaminoheptanedioate <=> L-Lysine. meso-2,6-Diaminoheptanedioate <=> L-Lysine + CO2 (R00451, EC 4.1.1.20). Catalysed by diaminopimelate decarboxylase: lysA (I6G26_06220).

## Gluconeogenesis, oxaloacetate => fructose-6P (module M00003, complete in this genome)
(1) Oxaloacetate <=> Phosphoenolpyruvate. GTP + Oxaloacetate <=> GDP + Phosphoenolpyruvate + CO2 (R00431, EC 4.1.1.32). Catalysed by phosphoenolpyruvate carboxykinase (GTP): I6G26_07225. Alternatively: ITP + Oxaloacetate <=> IDP + Phosphoenolpyruvate + CO2 (R00726, EC 4.1.1.32). Catalysed by phosphoenolpyruvate carboxykinase (GTP): I6G26_07225.
(2) Phosphoenolpyruvate <=> 2-Phospho-D-glycerate. 2-Phospho-D-glycerate <=> Phosphoenolpyruvate + H2O (R00658, EC 4.2.1.11). Catalysed by enolase 1/2/3: eno (I6G26_05245).
(3) 2-Phospho-D-glycerate <=> 3-Phospho-D-glycerate (R01518, EC 5.4.2.11, 5.4.2.12). Catalysed by 2,3-bisphosphoglycerate-dependent phosphoglycerate mutase: I6G26_04600; 2,3-bisphosphoglycerate-independent phosphoglycerate mutase: I6G26_03965.
(4) 3-Phospho-D-glycerate <=> 3-Phospho-D-glyceroyl phosphate. ATP + 3-Phospho-D-glycerate <=> ADP + 3-Phospho-D-glyceroyl phosphate (R01512, EC 2.7.2.3). Catalysed by phosphoglycerate kinase: I6G26_03995.
(5) 3-Phospho-D-glyceroyl phosphate <=> D-Glyceraldehyde 3-phosphate. D-Glyceraldehyde 3-phosphate + Orthophosphate + NAD+ <=> 3-Phospho-D-glyceroyl phosphate + NADH + H+ (R01061, EC 1.2.1.12). Catalysed by glyceraldehyde 3-phosphate dehydrogenase (phosphorylating): I6G26_06855, I6G26_07830.
(6) D-Glyceraldehyde 3-phosphate <=> Glycerone phosphate (R01015, EC 5.3.1.1). Catalysed by triosephosphate isomerase (TIM): I6G26_00700.
(7) Glycerone phosphate + D-Glyceraldehyde 3-phosphate <=> D-Fructose 1,6-bisphosphate. D-Fructose 1,6-bisphosphate <=> Glycerone phosphate + D-Glyceraldehyde 3-phosphate (R01068, EC 4.1.2.13). Catalysed by fructose-bisphosphate aldolase, class II: I6G26_06595.
(8) D-Fructose 1,6-bisphosphate <=> D-Fructose 6-phosphate. D-Fructose 1,6-bisphosphate + H2O <=> D-Fructose 6-phosphate + Orthophosphate (R00762, EC 3.1.3.11). Catalysed by fructose-1,6-bisphosphatase I: I6G26_03485.

## Deoxyribonucleotide biosynthesis, ADP/GDP/CDP/UDP => dATP/dGTP/dCTP/dUTP (module M00053, complete in this genome)
(1) ADP <=> dADP. dADP + Thioredoxin disulfide + H2O <=> Thioredoxin + ADP (R02017, EC 1.17.4.1). Catalysed by ribonucleoside-diphosphate reductase alpha chain: nrdA (I6G26_07075); ribonucleoside-diphosphate reductase beta chain: nrdB (I6G26_07975).
(2) dADP <=> dATP. ATP + dADP <=> ADP + dATP (R01137, EC 2.7.4.6). Catalysed by nucleoside-diphosphate kinase: ndk (I6G26_06035).
(3) New starting compound: GDP <=> dGDP. dGDP + Thioredoxin disulfide + H2O <=> GDP + Thioredoxin (R02019, EC 1.17.4.1). Catalysed by ribonucleoside-diphosphate reductase alpha chain: nrdA; ribonucleoside-diphosphate reductase beta chain: nrdB.
(4) dGDP <=> dGTP. ATP + dGDP <=> ADP + dGTP (R01857, EC 2.7.4.6). Catalysed by nucleoside-diphosphate kinase: ndk.
(5) New starting compound: CDP <=> dCDP. dCDP + Thioredoxin disulfide + H2O <=> Thioredoxin + CDP (R02024, EC 1.17.4.1). Catalysed by ribonucleoside-diphosphate reductase alpha chain: nrdA; ribonucleoside-diphosphate reductase beta chain: nrdB.
(6) dCDP <=> dCTP. ATP + dCDP <=> ADP + dCTP (R02326, EC 2.7.4.6). Catalysed by nucleoside-diphosphate kinase: ndk.
(7) New starting compound: UDP <=> dUDP. dUDP + Thioredoxin disulfide + H2O <=> Thioredoxin + UDP (R02018, EC 1.17.4.1). Catalysed by ribonucleoside-diphosphate reductase alpha chain: nrdA; ribonucleoside-diphosphate reductase beta chain: nrdB.
(8) dUDP <=> dUTP. ATP + dUDP <=> ADP + dUTP (R02331, EC 2.7.4.6). Catalysed by nucleoside-diphosphate kinase: ndk.

## PreQ1 biosynthesis, GTP => 7-Aminomethyl-7-deazaguanine (module M00988, complete in this genome)
(1) GTP <=> Formamidopyrimidine nucleoside triphosphate. GTP + H2O <=> Formamidopyrimidine nucleoside triphosphate (R00428, EC 3.5.4.16). Catalysed by GTP cyclohydrolase IA: folE (I6G26_08970).
(2) Formamidopyrimidine nucleoside triphosphate <=> 2,5-Diaminopyrimidine nucleoside triphosphate. Formamidopyrimidine nucleoside triphosphate + H2O <=> 2,5-Diaminopyrimidine nucleoside triphosphate + Formate (R05046, EC 3.5.4.16). Catalysed by GTP cyclohydrolase IA: folE.
(3) 2,5-Diaminopyrimidine nucleoside triphosphate <=> 2,5-Diamino-6-(5'-triphosphoryl-3',4'-trihydroxy-2'-oxopentyl)-amino-4-oxopyrimidine (R05048, EC 3.5.4.16). Catalysed by GTP cyclohydrolase IA: folE.
(4) 2,5-Diamino-6-(5'-triphosphoryl-3',4'-trihydroxy-2'-oxopentyl)-amino-4-oxopyrimidine <=> 7,8-Dihydroneopterin 3'-triphosphate. 7,8-Dihydroneopterin 3'-triphosphate + H2O <=> 2,5-Diamino-6-(5'-triphosphoryl-3',4'-trihydroxy-2'-oxopentyl)-amino-4-oxopyrimidine (R04639, EC 3.5.4.16). Catalysed by GTP cyclohydrolase IA: folE.
(5) 7,8-Dihydroneopterin 3'-triphosphate <=> 6-Carboxy-5,6,7,8-tetrahydropterin. 7,8-Dihydroneopterin 3'-triphosphate + H2O <=> 6-Carboxy-5,6,7,8-tetrahydropterin + Acetaldehyde + Triphosphate (R09959, EC 4.1.2.50). Catalysed by 6-pyruvoyltetrahydropterin/6-carboxytetrahydropterin synthase: I6G26_07530.
